AGORA2 Bacteroides sp 1 1 30: Pentose phosphate pathway
Organism: Bacteroides sp 1 1 30
20 reactions and 23 genes.

1. 5-dehydro-D-gluconate reductase, EC 1.1.1.69
   5-Dehydro-D-gluconate + H+ + NADPH <=> D-gluconate + NADP+  (cytosol)
   Genes: 457387.3.peg.1596

2. Deoxyribokinase, EC 2.7.1.15
   ATP + 2-deoxy-D-ribose => 2-deoxy-D-ribose 5-phosphate(2-) + ADP + H+  (cytosol)
   Genes: 457387.3.peg.2385 or 457387.3.peg.2444 or 457387.3.peg.2626

3. 2-Deoxy-D-ribose-5-phosphate acetaldehyde-lyase, EC 4.1.2.4
   2-deoxy-D-ribose 5-phosphate(2-) <=> Acetaldehyde + Glyceraldehyde 3-phosphate  (cytosol)
   Genes: 457387.3.peg.1623

4. 2-dehydro-3-deoxy-D-gluconate-6-phosphate, EC 4.1.2.14
   2-Dehydro-3-deoxy-D-gluconate 6-phosphate <=> Glyceraldehyde 3-phosphate + Pyruvate  (cytosol)
   Genes: 457387.3.725_1.peg

5. Transaldolase, EC 2.2.1.2
   Glyceraldehyde 3-phosphate + Sedoheptulose 7-phosphate <=> D-Erythrose 4-phosphate + D-Fructose 6-phosphate  (cytosol)
   Genes: 457387.3.5170_41.peg

6. Sedoheptulose 1,7-bisphosphate D-glyceraldehyde-3-phosphate-lyase, EC 4.1.2.13
   Sedoheptulose 1,7-bisphosphate <=> Dihydroxyacetone phosphate + D-Erythrose 4-phosphate  (cytosol)
   Genes: 457387.3.peg.3214 or 457387.3.peg.4317 or 457387.3.peg.5169

7. Transketolase, EC 2.2.1.1
   D-Erythrose 4-phosphate + D-xylulose 5-phosphate(2-) <=> D-Fructose 6-phosphate + Glyceraldehyde 3-phosphate  (cytosol)
   Genes: 457387.3.3589_42.peg

8. Transketolase, EC 2.2.1.1
   alpha-D-Ribose 5-phosphate + D-xylulose 5-phosphate(2-) <=> Glyceraldehyde 3-phosphate + Sedoheptulose 7-phosphate  (cytosol)
   Genes: 457387.3.3589_42.peg

9. ATPSedoheptulose 7-phosphate 1-phosphotransferase, EC 2.7.1.11
   ATP + Sedoheptulose 7-phosphate => ADP + H+ + Sedoheptulose 1,7-bisphosphate  (cytosol)
   Genes: 457387.3.peg.1227 or 457387.3.peg.1768 or 457387.3.peg.3210

10. beta-D-Glucose-6-phosphateNADP+ 1-oxoreductase, EC 1.1.1.49
   beta-D-glucose 6-phosphate + NADP+ <=> 6-phospho-D-glucono-1,5-lactone + H+ + NADPH  (cytosol)
   Genes: 457387.3.3491_46.peg

11. 6-Phosphogluconolactonase, EC 3.1.1.31
   6-phospho-D-glucono-1,5-lactone + H2O => 6-Phospho-D-gluconate + H+  (cytosol)
   Genes: 457387.3.3490_31.peg

12. Phosphogluconate Dehydrogenase, EC 1.1.1.351, 1.1.1.44
   6-Phospho-D-gluconate + NADP+ => CO2 + NADPH + D-ribulose 5-phosphate(2-)  (cytosol)
   Genes: 457387.3.3747_18.peg

13. Ribulose 5-Phosphate 3-Epimerase, EC 5.1.3.1
   D-ribulose 5-phosphate(2-) <=> D-xylulose 5-phosphate(2-)  (cytosol)
   Genes: 457387.3.peg.1936

14. Ribose-5-Phosphate Isomerase, EC 5.3.1.6
   alpha-D-Ribose 5-phosphate <=> D-ribulose 5-phosphate(2-)  (cytosol)
   Genes: 457387.3.1260_39.peg or 457387.3.3588_40.peg

15. glucose 6-phosphate dehydrogenase
   D-Glucose 6-phosphate + NADP+ => 6-phospho-D-glucono-1,5-lactone + H+ + NADPH  (cytosol)
   Genes: 457387.3.3491_46.peg

16. Ribokinase, EC 2.7.1.15
   ATP + D-ribose => ADP + H+ + alpha-D-Ribose 5-phosphate  (cytosol)
   Genes: 457387.3.peg.2385 or 457387.3.peg.2444 or 457387.3.peg.2626

17. Phosphoribosylpyrophosphate Synthetase, EC 2.7.6.1
   ATP + alpha-D-Ribose 5-phosphate <=> AMP + H+ + 5-Phospho-alpha-D-ribose 1-diphosphate  (cytosol)
   Genes: 457387.3.peg.96

18. D-Ribulokinase, EC 2.7.1.47
   ATP + D-ribulose => ADP + H+ + D-ribulose 5-phosphate(2-)  (cytosol)
   Genes: 457387.3.peg.3592

19. L-ribulokinase (L-ribulose), EC 2.7.1.16
   ATP + L-Ribulose => ADP + H+ + L-Ribulose 5-phosphate  (cytosol)
   Genes: 457387.3.peg.3592

20. Xylulokinase, EC 2.7.1.17
   ATP + D-xylulose => ADP + H+ + D-xylulose 5-phosphate(2-)  (cytosol)
   Genes: 457387.3.peg.173

Genes: 457387.3.peg.1596, 457387.3.peg.2385, 457387.3.peg.2444, 457387.3.peg.2626, 457387.3.peg.1623, 457387.3.725_1.peg, 457387.3.peg.3214, 457387.3.peg.4317, 457387.3.peg.5169, 457387.3.3491_46.peg, 457387.3.3747_18.peg, 457387.3.peg.1227, 457387.3.peg.1768, 457387.3.peg.3210, 457387.3.3490_31.peg, 457387.3.peg.96, 457387.3.peg.3592, 457387.3.peg.1936, 457387.3.1260_39.peg, 457387.3.3588_40.peg, 457387.3.5170_41.peg, 457387.3.3589_42.peg, 457387.3.peg.173